Alanine, aspartate and glutamate metabolism - Rhizorhabdus wittichii DC-6
KEGG pathway sphd00250
Organism: Rhizorhabdus wittichii DC-6 (Prokaryotes > Bacteria > Alphaproteobacteria > Rhizorhabdus)
The steps and any description are KEGG's general ones. This genome's genes are matched to them by orthology.
Class: Metabolism > Amino acid metabolism

Reactions
- Succinate semialdehyde => Succinate. Succinate semialdehyde + NAD+ + H2O <=> Succinate + NADH + H+ (R00713, EC 1.2.1.16). Catalysed by succinate-semialdehyde dehydrogenase / glutarate-semialdehyde dehydrogenase: HY78_10240, gabD (HY78_10370), gabD (HY78_22050).
- Succinate semialdehyde => Succinate. Succinate semialdehyde + NADP+ + H2O <=> Succinate + NADPH + H+ (R00714, EC 1.2.1.16, 1.2.1.79). Catalysed by succinate-semialdehyde dehydrogenase / glutarate-semialdehyde dehydrogenase: HY78_10240, gabD.
- L-Glutamate <=> Ammonia + 2-Oxoglutarate. L-Glutamate + NAD+ + H2O <=> 2-Oxoglutarate + Ammonia + NADH + H+ (R00243, EC 1.4.1.2). Catalysed by glutamate dehydrogenase: HY78_02225.
- L-Glutamate <=> Ammonia + 2-Oxoglutarate. L-Glutamate + NADP+ + H2O <=> 2-Oxoglutarate + Ammonia + NADPH + H+ (R00248, EC 1.4.1.13, 1.4.1.4). Catalysed by glutamate dehydrogenase (NADP+): HY78_26000, HY78_19920; glutamate synthase (NADPH) large chain: HY78_23370, HY78_26830; glutamate synthase (NADPH) small chain: HY78_23360, gltD (HY78_26835).
- L-Glutamine + 2-Oxoglutarate => L-Glutamate. 2 L-Glutamate + NADP+ <=> L-Glutamine + 2-Oxoglutarate + NADPH + H+ (R00114, EC 1.4.1.13). Catalysed by glutamate synthase (NADPH) large chain: HY78_23370, HY78_26830; glutamate synthase (NADPH) small chain: HY78_23360, gltD.
- L-Glutamate => L-Glutamine. ATP + L-Glutamate + Ammonia <=> ADP + Orthophosphate + L-Glutamine (R00253, EC 6.3.1.2). Catalysed by glutamine synthetase: HY78_00270, HY78_17250.
- L-Glutamine => Ammonia + L-Glutamate. L-Glutamine + H2O <=> L-Glutamate + Ammonia (R00256, EC 3.5.1.2, 6.3.5.5). Catalysed by glutaminase: HY78_11520; carbamoyl-phosphate synthase large subunit: HY78_25895; carbamoyl-phosphate synthase small subunit: HY78_25910; phosphoribosylformylglycinamidine synthase subunit PurQ / glutaminase: HY78_25960.
- L-Glutamine => Carbamoyl phosphate. 2 ATP + L-Glutamine + HCO3- + H2O <=> 2 ADP + Orthophosphate + L-Glutamate + Carbamoyl phosphate (R00575, EC 6.3.5.5). Catalysed by carbamoyl-phosphate synthase large subunit: HY78_25895; carbamoyl-phosphate synthase small subunit: HY78_25910.
- L-Glutamine => D-Glucosamine 6-phosphate. L-Glutamine + D-Fructose 6-phosphate <=> L-Glutamate + D-Glucosamine 6-phosphate (R00768, EC 2.6.1.16). Catalysed by glutamine---fructose-6-phosphate transaminase (isomerizing): HY78_02540.
- L-Glutamine => 5-Phosphoribosylamine. 5-Phosphoribosylamine + Diphosphate + L-Glutamate <=> L-Glutamine + 5-Phospho-alpha-D-ribose 1-diphosphate + H2O (R01072, EC 2.4.2.14). Catalysed by amidophosphoribosyltransferase: HY78_23775.
- (S)-1-Pyrroline-5-carboxylate <=> L-Glutamate. (S)-1-Pyrroline-5-carboxylate + NAD+ + 2 H2O <=> L-Glutamate + NADH + H+ (R00707, EC 1.2.1.88). Catalysed by RHH-type transcriptional regulator, proline utilization regulon repressor / proline dehydrogenase / delta 1-pyrroline-5-carboxylate dehydrogenase: HY78_21000.
- (S)-1-Pyrroline-5-carboxylate <=> L-Glutamate. (S)-1-Pyrroline-5-carboxylate + NADP+ + 2 H2O <=> L-Glutamate + NADPH + H+ (R00708, EC 1.2.1.88). Catalysed by RHH-type transcriptional regulator, proline utilization regulon repressor / proline dehydrogenase / delta 1-pyrroline-5-carboxylate dehydrogenase: HY78_21000.
- Pyruvate => L-Alanine. L-Alanine + NAD+ + H2O <=> Pyruvate + Ammonia + NADH + H+ (R00396, EC 1.4.1.1). Catalysed by alanine dehydrogenase: HY78_15200.
- L-Alanine => Pyruvate. L-Alanine + Glyoxylate <=> Pyruvate + Glycine (R00369, EC 2.6.1.44). Catalysed by alanine-glyoxylate transaminase / serine-glyoxylate transaminase / serine-pyruvate transaminase: HY78_29925.
- L-Aspartate <=> Oxaloacetate. L-Aspartate + 2-Oxoglutarate <=> Oxaloacetate + L-Glutamate (R00355, EC 2.6.1.1). Catalysed by aspartate aminotransferase: HY78_06515, HY78_17710.
- L-Aspartate => Oxaloacetate. L-Aspartate + H2O + Oxygen <=> Oxaloacetate + Ammonia + Hydrogen peroxide (R00357, EC 1.4.3.16). Catalysed by L-aspartate oxidase: HY78_15960.
- L-Asparagine => L-Aspartate. L-Asparagine + H2O <=> L-Aspartate + Ammonia (R00485, EC 3.5.1.1). Catalysed by L-asparaginase / beta-aspartyl-peptidase: HY78_14880.
- L-Aspartate <=> L-Asparagine. ATP + L-Aspartate + L-Glutamine + H2O <=> AMP + Diphosphate + L-Asparagine + L-Glutamate (R00578, EC 6.3.5.4). Catalysed by asparagine synthase (glutamine-hydrolysing): HY78_02565, HY78_03980, HY78_12285.
- L-Aspartate => N6-(1,2-Dicarboxyethyl)-AMP. GTP + IMP + L-Aspartate <=> GDP + Orthophosphate + N6-(1,2-Dicarboxyethyl)-AMP (R01135, EC 6.3.4.4). Catalysed by adenylosuccinate synthase: HY78_01725.
- N6-(1,2-Dicarboxyethyl)-AMP => Fumarate. N6-(1,2-Dicarboxyethyl)-AMP <=> Fumarate + AMP (R01083, EC 4.3.2.2). Catalysed by adenylosuccinate lyase: HY78_02945.
- L-Aspartate => N-Carbamoyl-L-aspartate. Carbamoyl phosphate + L-Aspartate <=> Orthophosphate + N-Carbamoyl-L-aspartate (R01397, EC 2.1.3.2). Catalysed by aspartate carbamoyltransferase catalytic subunit: HY78_23655.
- L-Aspartate => N-(L-Arginino)succinate. ATP + L-Citrulline + L-Aspartate <=> AMP + Diphosphate + N-(L-Arginino)succinate (R01954, EC 6.3.4.5). Catalysed by argininosuccinate synthase: HY78_10630.
- N-(L-Arginino)succinate => Fumarate. N-(L-Arginino)succinate <=> Fumarate + L-Arginine (R01086, EC 4.3.2.1). Catalysed by argininosuccinate lyase: HY78_11175.
